Pathway: Biosynthesis of amino acids - Candidatus Nitrosotenuis chungbukensis
KEGG pathway nck01230
Organism: Candidatus Nitrosotenuis chungbukensis (Prokaryotes > Archaea > Nitrososphaerota > Nitrosotenuis)
Derived from the reference map by orthology, which does not show that the pathway is active here.
Class: Pathway map

This map presents a modular architecture of the biosynthesis pathways of twenty amino acids, which may be viewed as consisting of the core part and its extensions. The core part is the KEGG module for conversion of three-carbon compounds from glyceraldehyde-3P to pyruvate, together with the pathways around serine and glycine. This KEGG module is the most conserved one in the KEGG MODULE database and is found in almost all the completely sequenced genomes. The extensions are the pathways containing the reaction modules RM001, RM033, RM032, and RM002 for biosynthesis of branched-chain amino acids (left) and basic amino acids (bottom), and the pathways for biosynthesis of histidine and aromatic amino acids (top right). It is interesting to note that the so-called essential amino acids that cannot be synthesized in human and other organisms generally appear in these extensions. Furthermore, the bottom extension of basic amino acids appears to be most divergent containing multiple pathways for lysine biosynthesis and multiple gene sets for arginine biosynthesis.

[Valine/isoleucine biosynthesis, pyruvate => valine / 2-oxobutanoate => isoleucine (module M00019, complete in this genome)]
1. Pyruvate => (S)-2-Acetolactate. (S)-2-Acetolactate + CO2 <=> 2 Pyruvate (R00226, EC 2.2.1.6). Catalysed by acetolactate synthase I/II/III large subunit: ilvB (QVH35_10470); acetolactate synthase I/III small subunit: ilvN (QVH35_10460).
2. (S)-2-Acetolactate <=> 3-Hydroxy-3-methyl-2-oxobutanoic acid (R05071, EC 1.1.1.86). Catalysed by ketol-acid reductoisomerase: ilvC (QVH35_09910).
3. 3-Hydroxy-3-methyl-2-oxobutanoic acid => (R)-2,3-Dihydroxy-3-methylbutanoate. (R)-2,3-Dihydroxy-3-methylbutanoate + NADP+ <=> 3-Hydroxy-3-methyl-2-oxobutanoic acid + NADPH + H+ (R04440, EC 1.1.1.86). Catalysed by ketol-acid reductoisomerase: ilvC.
* Alternative to steps 2-3: (S)-2-Acetolactate => (R)-2,3-Dihydroxy-3-methylbutanoate. (R)-2,3-Dihydroxy-3-methylbutanoate + NADP+ <=> (S)-2-Acetolactate + NADPH + H+ (R04439, EC 1.1.1.86). Catalysed by ketol-acid reductoisomerase: ilvC.
4. (R)-2,3-Dihydroxy-3-methylbutanoate => 3-Methyl-2-oxobutanoic acid. (R)-2,3-Dihydroxy-3-methylbutanoate <=> 3-Methyl-2-oxobutanoic acid + H2O (R04441, EC 4.2.1.9). Catalysed by dihydroxy-acid dehydratase: ilvD (QVH35_09430).
5. 3-Methyl-2-oxobutanoic acid <=> L-Valine. L-Valine + 2-Oxoglutarate <=> 3-Methyl-2-oxobutanoic acid + L-Glutamate (R01214, EC 2.6.1.42). Catalysed by branched-chain amino acid aminotransferase: QVH35_01980.
6. New starting compound: 2-Oxobutanoate => (S)-2-Aceto-2-hydroxybutanoate. Pyruvate + 2-Oxobutanoate <=> (S)-2-Aceto-2-hydroxybutanoate + CO2 (R08648, EC 2.2.1.6). Catalysed by acetolactate synthase I/II/III large subunit: ilvB; acetolactate synthase I/III small subunit: ilvN.
7. (S)-2-Aceto-2-hydroxybutanoate <=> (R)-3-Hydroxy-3-methyl-2-oxopentanoate (R05069, EC 1.1.1.86). Catalysed by ketol-acid reductoisomerase: ilvC.
8. (R)-3-Hydroxy-3-methyl-2-oxopentanoate => (R)-2,3-Dihydroxy-3-methylpentanoate. (R)-2,3-Dihydroxy-3-methylpentanoate + NADP+ <=> (R)-3-Hydroxy-3-methyl-2-oxopentanoate + NADPH + H+ (R05068, EC 1.1.1.86). Catalysed by ketol-acid reductoisomerase: ilvC.
9. (R)-2,3-Dihydroxy-3-methylpentanoate => (S)-3-Methyl-2-oxopentanoic acid. (R)-2,3-Dihydroxy-3-methylpentanoate <=> (S)-3-Methyl-2-oxopentanoic acid + H2O (R05070, EC 4.2.1.9). Catalysed by dihydroxy-acid dehydratase: ilvD.
10. (S)-3-Methyl-2-oxopentanoic acid <=> L-Isoleucine. L-Isoleucine + 2-Oxoglutarate <=> (S)-3-Methyl-2-oxopentanoic acid + L-Glutamate (R02199, EC 2.6.1.42). Catalysed by branched-chain amino acid aminotransferase: QVH35_01980.

[Glycolysis, core module involving three-carbon compounds (module M00002, partly present)]
1. Glycerone phosphate <=> D-Glyceraldehyde 3-phosphate. Reaction R01015. No gene is listed for this step.
2. D-Glyceraldehyde 3-phosphate <=> 3-Phospho-D-glyceroyl phosphate. D-Glyceraldehyde 3-phosphate + Orthophosphate + NAD+ <=> 3-Phospho-D-glyceroyl phosphate + NADH + H+ (R01061, EC 1.2.1.59). Catalysed by glyceraldehyde-3-phosphate dehydrogenase (NAD(P)+) (phosphorylating): QVH35_08990. Alternatively: D-Glyceraldehyde 3-phosphate + Orthophosphate + NADP+ <=> 3-Phospho-D-glyceroyl phosphate + NADPH + H+ (R01063, EC 1.2.1.59). Catalysed by glyceraldehyde-3-phosphate dehydrogenase (NAD(P)+) (phosphorylating): QVH35_08990.
3. 3-Phospho-D-glyceroyl phosphate <=> 3-Phospho-D-glycerate. ATP + 3-Phospho-D-glycerate <=> ADP + 3-Phospho-D-glyceroyl phosphate (R01512, EC 2.7.2.3). Catalysed by phosphoglycerate kinase: QVH35_06475.
4. 3-Phospho-D-glycerate <=> 2-Phospho-D-glycerate. 2-Phospho-D-glycerate <=> 3-Phospho-D-glycerate (R01518, EC 5.4.2.11, 5.4.2.12). Catalysed by 2,3-bisphosphoglycerate-dependent phosphoglycerate mutase: QVH35_02100; 2,3-bisphosphoglycerate-independent phosphoglycerate mutase: QVH35_06780.
5. 2-Phospho-D-glycerate <=> Phosphoenolpyruvate. 2-Phospho-D-glycerate <=> Phosphoenolpyruvate + H2O (R00658, EC 4.2.1.11). Catalysed by enolase 1/2/3: QVH35_05495.
6. Phosphoenolpyruvate => Pyruvate. Reaction R00200. No gene is listed for this step.

[Serine biosynthesis, glycerate-3P => serine (module M00020, partly present)]
1. 3-Phospho-D-glycerate <=> 3-Phosphonooxypyruvate. 3-Phospho-D-glycerate + NAD+ <=> 3-Phosphonooxypyruvate + NADH + H+ (R01513, EC 1.1.1.95). Catalysed by D-3-phosphoglycerate dehydrogenase / 2-oxoglutarate reductase: QVH35_11485.
2. 3-Phosphonooxypyruvate <=> O-Phospho-L-serine. Reaction R04173. No gene is listed for this step.
3. O-Phospho-L-serine => L-Serine. O-Phospho-L-serine + H2O <=> L-Serine + Orthophosphate (R00582, EC 3.1.3.3). Catalysed by phosphoserine phosphatase: serB (QVH35_07830).

[Arginine biosynthesis, ornithine => arginine (module M00844, partly present)]
1. Carbamoyl phosphate + L-Ornithine => L-Citrulline. Carbamoyl phosphate + L-Ornithine <=> Orthophosphate + L-Citrulline (R01398, EC 2.1.3.3). Catalysed by ornithine carbamoyltransferase: argF (QVH35_05920).
2. L-Citrulline + L-Aspartate => N-(L-Arginino)succinate. ATP + L-Citrulline + L-Aspartate <=> AMP + Diphosphate + N-(L-Arginino)succinate (R01954, EC 6.3.4.5). Catalysed by argininosuccinate synthase: QVH35_07225.
3. N-(L-Arginino)succinate => L-Arginine + Fumarate. Reaction R01086. No gene is listed for this step.

[Further reactions]
* L-Aspartate => 4-Phospho-L-aspartate. ATP + L-Aspartate <=> ADP + 4-Phospho-L-aspartate (R00480, EC 2.7.2.4). Catalysed by aspartate kinase: QVH35_03575.
* L-Homoserine => O-Phospho-L-homoserine. ATP + L-Homoserine <=> ADP + O-Phospho-L-homoserine (R01771, EC 2.7.1.39). Catalysed by homoserine kinase: QVH35_03025.
* 3-Dehydroquinate => 3-Dehydroshikimate. 3-Dehydroquinate <=> 3-Dehydroshikimate + H2O (R03084, EC 4.2.1.10). Catalysed by 3-dehydroquinate dehydratase I: aroD (QVH35_06860).
* Shikimate => Shikimate 3-phosphate. ATP + Shikimate <=> ADP + Shikimate 3-phosphate (R02412, EC 2.7.1.71). Catalysed by shikimate kinase: QVH35_06845.
* L-Methionine => S-Adenosyl-L-methionine. Orthophosphate + Diphosphate + S-Adenosyl-L-methionine <=> ATP + L-Methionine + H2O (R00177, EC 2.5.1.6). Catalysed by S-adenosylmethionine synthetase: QVH35_04685.
* Chorismate => Anthranilate. Chorismate + Ammonia <=> Anthranilate + Pyruvate + H2O (R00985, EC 4.1.3.27). Catalysed by anthranilate synthase component I: QVH35_09445.
* Chorismate => Anthranilate. Chorismate + L-Glutamine <=> Anthranilate + Pyruvate + L-Glutamate (R00986, EC 4.1.3.27). Catalysed by anthranilate synthase component I: QVH35_09445.
* 1-(2-Carboxyphenylamino)-1-deoxy-D-ribulose 5-phosphate => Indoleglycerol phosphate. 1-(2-Carboxyphenylamino)-1-deoxy-D-ribulose 5-phosphate <=> Indoleglycerol phosphate + CO2 + H2O (R03508, EC 4.1.1.48). Catalysed by indole-3-glycerol phosphate synthase: QVH35_09460.
* Indoleglycerol phosphate => L-Tryptophan. L-Serine + Indoleglycerol phosphate <=> L-Tryptophan + D-Glyceraldehyde 3-phosphate + H2O (R02722, EC 4.2.1.20). Catalysed by tryptophan synthase alpha chain: trpA (QVH35_09470).
* L-2-Aminoadipate => LysW-gamma-L-alpha-aminoadipate. L-2-Aminoadipate + alpha-Aminoadipate carrier protein LysW + ATP <=> LysW-gamma-L-alpha-aminoadipate + ADP + Orthophosphate (R09775, EC 6.3.2.43). Catalysed by [lysine-biosynthesis-protein LysW]---L-2-aminoadipate ligase: QVH35_07210.
* LysW-gamma-L-alpha-aminoadipate => LysW-gamma-L-alpha-aminoadipyl 6-phosphate. LysW-gamma-L-alpha-aminoadipate + ATP <=> LysW-gamma-L-alpha-aminoadipyl 6-phosphate + ADP (R09776, EC 2.7.2.17). Catalysed by [amino group carrier protein]-L-2-aminoadipate/L-glutamate 6-kinase: QVH35_07200.
* D-Erythrose 4-phosphate + D-Fructose 6-phosphate <=> Sedoheptulose 7-phosphate + D-Glyceraldehyde 3-phosphate. Sedoheptulose 7-phosphate + D-Glyceraldehyde 3-phosphate <=> D-Erythrose 4-phosphate + D-Fructose 6-phosphate (R08575, EC 2.2.1.2). Catalysed by transaldolase: fsa (QVH35_01130).
* LysW-L-glutamate => LysW-L-glutamyl 5-phosphate. LysW-L-glutamate + ATP <=> LysW-L-glutamyl 5-phosphate + ADP (R10930, EC 2.7.2.19). Catalysed by [amino group carrier protein]-L-2-aminoadipate/L-glutamate 6-kinase: QVH35_07200.
* (R)-2-Methylmalate => 2-Methylmaleate. (R)-2-Methylmalate <=> 2-Methylmaleate + H2O (R03896, EC 4.2.1.35). Catalysed by 3-isopropylmalate/(R)-2-methylmalate dehydratase large subunit: leuC (QVH35_06075).
* 2-Methylmaleate => D-erythro-3-Methylmalate. 2-Methylmaleate + H2O <=> D-erythro-3-Methylmalate (R03898, EC 4.2.1.35). Catalysed by 3-isopropylmalate/(R)-2-methylmalate dehydratase large subunit: leuC.
* D-erythro-3-Methylmalate => 2-Oxobutanoate. 2-Oxobutanoate + CO2 + NADH + H+ <=> D-erythro-3-Methylmalate + NAD+ (R00994, EC 1.1.1.85). Catalysed by 3-isopropylmalate dehydrogenase: QVH35_10450.
* Phenylpyruvate => L-Phenylalanine. L-Phenylalanine + 2-Oxoglutarate <=> Phenylpyruvate + L-Glutamate (R00694, EC 2.6.1.9). Catalysed by histidinol-phosphate aminotransferase: hisC (QVH35_05065).
* Prephenate => 3-(4-Hydroxyphenyl)pyruvate. Prephenate + NAD+ <=> 3-(4-Hydroxyphenyl)pyruvate + CO2 + NADH + H+ (R01728, EC 1.3.1.12). Catalysed by prephenate dehydrogenase: QVH35_06825.
* 3-(4-Hydroxyphenyl)pyruvate => L-Tyrosine. L-Tyrosine + 2-Oxoglutarate <=> 3-(4-Hydroxyphenyl)pyruvate + L-Glutamate (R00734, EC 2.6.1.9). Catalysed by histidinol-phosphate aminotransferase: hisC.
* Oxaloacetate + Acetyl-CoA => Citrate. Citrate + CoA <=> Acetyl-CoA + H2O + Oxaloacetate (R00351, EC 2.3.3.1, 2.3.3.5). Catalysed by citrate synthase: QVH35_10580.
* 5-Phospho-alpha-D-ribose 1-diphosphate => 1-(5-Phospho-D-ribosyl)-ATP. 1-(5-Phospho-D-ribosyl)-ATP + Diphosphate <=> ATP + 5-Phospho-alpha-D-ribose 1-diphosphate (R01071, EC 2.4.2.17). Catalysed by ATP phosphoribosyltransferase: hisG (QVH35_05055).
* 5-(5-Phospho-D-ribosylaminoformimino)-1-(5-phosphoribosyl)-imidazole-4-carboxamide <=> N-(5'-Phospho-D-1'-ribulosylformimino)-5-amino-1-(5''-phospho-D-ribosyl)-4-imidazolecarboxamide (R04640, EC 5.3.1.16). Catalysed by phosphoribosylformimino-5-aminoimidazole carboxamide ribotide isomerase: hisA (QVH35_05085).
* N-(5'-Phospho-D-1'-ribulosylformimino)-5-amino-1-(5''-phospho-D-ribosyl)-4-imidazolecarboxamide => D-erythro-1-(Imidazol-4-yl)glycerol 3-phosphate. N-(5'-Phospho-D-1'-ribulosylformimino)-5-amino-1-(5''-phospho-D-ribosyl)-4-imidazolecarboxamide + L-Glutamine <=> D-erythro-1-(Imidazol-4-yl)glycerol 3-phosphate + 1-(5'-Phosphoribosyl)-5-amino-4-imidazolecarboxamide + L-Glutamate (R04558, EC 4.3.2.10). Catalysed by imidazole glycerol-phosphate synthase subunit HisF: hisF (QVH35_05090).
* D-erythro-1-(Imidazol-4-yl)glycerol 3-phosphate => 3-(Imidazol-4-yl)-2-oxopropyl phosphate. D-erythro-1-(Imidazol-4-yl)glycerol 3-phosphate <=> 3-(Imidazol-4-yl)-2-oxopropyl phosphate + H2O (R03457, EC 4.2.1.19). Catalysed by imidazoleglycerol-phosphate dehydratase: hisB (QVH35_05075).
* 3-(Imidazol-4-yl)-2-oxopropyl phosphate => L-Histidinol phosphate. L-Histidinol phosphate + 2-Oxoglutarate <=> 3-(Imidazol-4-yl)-2-oxopropyl phosphate + L-Glutamate (R03243, EC 2.6.1.9). Catalysed by histidinol-phosphate aminotransferase: hisC.
* alpha-Isopropylmalate => (2R,3S)-3-Isopropylmalate. (2R,3S)-3-Isopropylmalate <=> alpha-Isopropylmalate (R10170, EC 4.2.1.33). Catalysed by 3-isopropylmalate/(R)-2-methylmalate dehydratase large subunit: leuC.
* (2R,3S)-3-Isopropylmalate => 4-Methyl-2-oxopentanoate. (2R,3S)-3-Isopropylmalate + NAD+ <=> 4-Methyl-2-oxopentanoate + CO2 + NADH + H+ (R10052, EC 1.1.1.85). Catalysed by 3-isopropylmalate dehydrogenase: QVH35_10450.
* L-Aspartate => L-Asparagine. ATP + L-Aspartate + L-Glutamine + H2O <=> AMP + Diphosphate + L-Asparagine + L-Glutamate (R00578, EC 6.3.5.4). Catalysed by asparagine synthase (glutamine-hydrolysing): QVH35_00775, QVH35_09625.
* L-Glutamate => L-Glutamine. ATP + L-Glutamate + Ammonia <=> ADP + Orthophosphate + L-Glutamine (R00253, EC 6.3.1.2). Catalysed by glutamine synthetase: glnA (QVH35_03250), glnA (QVH35_08275).
* 2-Oxoglutarate <=> L-Glutamate. L-Alanine + 2-Oxoglutarate <=> Pyruvate + L-Glutamate (R00258, EC 2.6.1.2). Catalysed by alanine-synthesizing transaminase: QVH35_02120.
* O-Acetyl-L-serine => S-Sulfo-L-cysteine. O-Acetyl-L-serine + Thiosulfate <=> S-Sulfo-L-cysteine + Acetate (R03132, EC 2.5.1.144). Catalysed by S-sulfo-L-cysteine synthase (O-acetyl-L-serine-dependent): QVH35_07850.
* L-Leucine <=> 4-Methyl-2-oxopentanoate. L-Leucine + 2-Oxoglutarate <=> 4-Methyl-2-oxopentanoate + L-Glutamate (R01090, EC 2.6.1.42). Catalysed by branched-chain amino acid aminotransferase: QVH35_01980.

[Modules complete in this genome]
* Valine/isoleucine biosynthesis, pyruvate => valine / 2-oxobutanoate => isoleucine (M00019)
